246787.511 (emmamglass/ProbioticsAndWomensHealth): Reactions with no subsystem
Organism: Bacteroides cellulosilyticus
103 reactions and 287 genes.
Gene identifiers with a prefix, such as bcel:BcellWH2_02847, appear to be sequence matches in KEGG and can belong to other species.

reaction | equation | compartment | EC | gene rule | PMID
rxn34775_c: Melibiose Galactohydrolase (Glc-A) | H2O + Melibiose ⇌ Galactose + ALPHA-D-GLUCOSE | cytosol | - | bcel:BcellWH2_02847 or bcel:BcellWH2_00729 or bcel:BcellWH2_00425 or bcel:BcellWH2_03485 or bcel:BcellWH2_01206 or bvs:BARVI_10620 or fgl:EM308_14155 or bcel:BcellWH2_01331 | -
rxn29965_c: B-Galactosidase | D-Glucose + Galactose → LACT + H2O | cytosol | 3.2.1.108, 3.2.1.23 | bcel:BcellWH2_04483 or bcel:BcellWH2_02541 or psn:Pedsa_3402 or bcel:BcellWH2_03347 or bcel:BcellWH2_02118 or pbt:ING2E5B_2293 or mro:MROS_0565 or pek:FFJ24_013150 or bcel:BcellWH2_02368 or bcel:BcellWH2_01188 or bcel:BcellWH2_04842 or alus:STSP2_02465 or bcel:BcellWH2_03601 or lrs:PX52LOC_03356 or est:DN752_14270 or bcel:BcellWH2_00902 or bcel:BcellWH2_02728 or bcel:BcellWH2_04894 or bcel:BcellWH2_02971 or bcel:BcellWH2_02406 or gma:AciX8_2235 or pbas:SMSP2_00788 or bcel:BcellWH2_04940 or bgd:bgla_1g01550 or tth:TT_P0220 or bcel:BcellWH2_00901 or vbh:CMV30_05015 or vbh:CMV30_06060 or bcel:BcellWH2_02350 or alus:STSP2_02529 or pms:KNP414_06207 or bcel:BcellWH2_02841 or dys:G7050_11075 or coc:Coch_1011 or fls:GLV81_10835 or amu:Amuc_1666 or tep:TepRe1_0750 or bis:DXK01_017405 or bcel:BcellWH2_04834 or bcel:BcellWH2_03602 or sphe:GFH32_12385 or fln:FLA_2999 or bcel:BcellWH2_01648 or bcel:BcellWH2_01292 or bcel:BcellWH2_01162 or sus:Acid_2894 | -
rxn16788_c: 4-O-beta-D-mannopyranosyl-D-glucopyranose:phosphate alpha-D-mannosyltransferase | D-Mannose1-phosphate + ALPHA-D-GLUCOSE → (Glc)1 (Man)1 + Phosphate | cytosol | 2.4.1.281 | cew:EKH84_20035 or bcel:BcellWH2_02023 or paea:R70723_16910 | -
rxn16783_c: 3-O-alpha-D-glucopyranosyl-D-glucopyranose:phosphate beta-D-glucosyltransferase | beta-D-Glucose 1-phosphate + ALPHA-D-GLUCOSE → Nigerose + Phosphate | cytosol | 2.4.1.279 | paej:H70737_22190 | -
rxn02875_c: N-Acetylmuramoyl-Ala amidohydrolase | N-Acetylmuramoyl-Ala + H2O ⇌ N-Acetyl-D-muramoate + L-Alanine | cytosol | 3.5.1.28 | bhf:C3V43_13515 or bun:Bun01g_30020 or bis:DXK01_001560 or cbol:CGC65_22710 or bcu:BCAH820_0604 or bcel:BcellWH2_04664 or bcel:BcellWH2_04271 or ppen:T256_02375 or top:TOPB45_0428 or bcel:BcellWH2_04458 or pshi:SAMEA2665130_2741 or bcel:BcellWH2_00992 or boa:Bovatus_00439 or bcel:BcellWH2_01420 or spsy:AZE41_12685 or bcel:BcellWH2_01477 or cth:Cthe_0605 or bis:DXK01_015230 or bcel:BcellWH2_00715 or pek:FFJ24_018405 or ssr:SALIVB_1124 or afla:FHG64_01435 or asm:MOUSESFB_0218 or bcel:BcellWH2_01608 or bcel:BcellWH2_01376 or bcel:BcellWH2_02605 or asf:SFBM_0237 or fpf:DCC35_18615 | -
protein_rxn: Protein biosynthesis | 0.5 L-Alanine + 0.25 L-Arginine + 0.5 L-Asparagine + 0.5 L-Aspartate + 0.05 L-Cysteine + 0.25 L-Glutamine + 0.5 L-Glutamate + 0.5 Glycine + 0.05 L-Histidine + 0.5 L-Isoleucine + 0.5 L-Leucine + 0.5 L-Lysine + 0.25 L-Methionine + 0.5 L-Phenylalanine + 0.25 L-Proline + 0.5 L-Serine + 0.5 L-Threonine + 0.05 L-Tryptophan + 0.25 L-Tyrosine + 0.5 L-Valine + H2O + 20 ATP → Protein biosynthesis + 20 ADP + 20 Phosphate | cytosol | - | - | -
biomass_GmNeg: Biomass Reaction | 0.4 Protein biosynthesis + 0.15 RNA transcription + 0.05 DNA replication + 0.05 Lipid + 0.2 Cofactor Pool + 20 H2O + 20 ATP → Biomass + 20 ADP + 20 Phosphate | cytosol | - | - | -
rxn31312_c: 2-oxoglutarate synthase | Succinyl-CoA + CO2 + H+ + Reducedferredoxin ⇌ CoA + 2-Oxoglutarate + Oxidizedferredoxin | cytosol | 1.2.7.3 | phy:AJ81_02945 or cex:CSE_02150 or bcel:BcellWH2_00942 or bcel:BcellWH2_00945 or bcel:BcellWH2_03200 or bcel:BcellWH2_03201 or bcel:BcellWH2_00944 or bcel:BcellWH2_00941 | -
rxn35454_c: (FeFe)-hydrogenase | 2 H+ + 2 Reducedferredoxin ⇌ H2 + 2 Oxidizedferredoxin | cytosol | 1.12.7.2, 1.12.99.- | dalk:DSCA_39340 or ctc:CTC_02417 or bcel:BcellWH2_01249 or vai:BU251_04515 or atm:ANT_22050 | -
rxn41598_c | 12 Reduced-ferredoxins + 40 H2O + 40 ATP + N2 ⇌ 12 Oxidized-ferredoxins + 40 ADP + 40 Phosphate + 2 NH3 + 26 H+ + 3 H2 | cytosol | 1.18.6.2 | - | -
rxn33884_c: Cytochrome C Oxidase | 4 Cytochrome c2+ + O2 + 4 H+ ⇌ 4 Cytochrome c3+ + 2 H2O | cytosol | 1.7.2.1, 1.9.3.1 | pcaf:DSC91_005712 or bug:BC1001_0267 or bum:AXG89_07120 or drg:H9K76_18940 or hhy:Halhy_4875 or bpq:BPC006_I0493 | -
rxn03372_c: ATP:adenylylsulfate 3'-phosphotransferase | Adenylylselenate + ATP ⇌ 3'-Phosphoadenylylselenate + ADP + H+ | cytosol | 2.7.1.25 | alus:STSP2_00020 or cfm:BJL90_12025 or bcel:BcellWH2_00897 or apb:SAR116_1532 or kna:B0W47_02390 or bbt:BBta_6984 | -
rxn32810_c: 3'(2'),5'-BISPHOSPHATE-NUCLEOTIDASE-RXN | Adenosine 3-5-bisphosphate + H2O → Phosphate + AMP | cytosol | 3.1.3.7 | bcel:BcellWH2_00899 or kst:KSMBR1_2007 or bcel:BcellWH2_01695 or dat:HRM2_10850 or bcel:BcellWH2_01671 | -
rxn03094_c: Glycodeoxycholate amidohydrolase | Glycodeoxycholate + H2O ⇌ Deoxycholate + Glycine | cytosol | 3.5.1.24 | mmed:Mame_02196 | -
rxn03095_c: Taurodeoxycholate amidohydrolase | Taurodeoxycholate + H2O ⇌ Taurine + Deoxycholate | cytosol | 3.5.1.24 | mmed:Mame_02196 | -
rxn26310_c: Pled | 2 GTP ⇌ cdiGMP + 2 PPi + 2 H+ | cytosol | 2.7.7.65 | chiz:HQ393_01845 or sphn:BV902_20090 or sua:Saut_1873 or nko:Niako_1300 or pep:AQ505_20000 or pek:FFJ24_001360 or pseg:D3H65_14115 or agi:FSB73_00420 or arac:E0W69_007880 or gtl:EP073_05690 or tjr:TherJR_1765 or sbx:CA265_01480 or chit:FW415_19480 or mfz:AOB57_012800 or acaa:ACAN_0617 or gba:J421_2715 or fln:FLA_1421 or spdr:G6053_08990 or byl:A4V09_07895 or ppd:Ppro_1380 or mpc:Mar181_1915 or sat:SYN_00875 or stha:NCTC11429_05170 or nko:Niako_5000 or pcm:AY601_2202 or mev:Metev_1159 or mzi:HWN40_06070 or ade:Adeh_3473 or nap:C3L23_00405 or pgo:FSB84_16470 or woc:BA177_04115 or enn:FRE64_03840 | -
rxn31228_c: Alpha-Amylase, Amy3, Putative / 1,4-Alpha-D-Glucan Glucanohydrolase, Putative | Starch ⇌ Dextrin | cytosol | 3.2.1.1 | bcel:BcellWH2_04245 or rud:TH61_16550 or badl:BADO_1639 or ert:EUR_21100 or ruj:E5Z56_01315 or gct:GC56T3_2854 or gtm:GT3921_16030 or bcel:BcellWH2_02437 | -
rxn32425_c: Cyanoglycoside glucohydrolase | Cyanoglycoside + H2O ⇌ Cyanohydrin + D-Glucose | cytosol | 3.2.1.21 | bcel:BcellWH2_04356 or bcel:BcellWH2_02424 or boa:Bovatus_02942 or bcel:BcellWH2_02757 or bis:DXK01_019555 or bcel:BcellWH2_02557 or bfs:BF9343_2818 or bcel:BcellWH2_04481 or bcel:BcellWH2_02271 or bcel:BcellWH2_02291 or bcel:BcellWH2_03348 or bcel:BcellWH2_03595 or lpk:LACPI_0678 or bis:DXK01_002960 or bcel:BcellWH2_02159 or bcel:BcellWH2_03260 or bcel:BcellWH2_02312 or hyj:FHG12_16350 or bcel:BcellWH2_03637 or bcel:BcellWH2_03517 or bcel:BcellWH2_01579 or bcel:BcellWH2_03042 or bcel:BcellWH2_02908 or bcel:BcellWH2_03026 or bcel:BcellWH2_03644 or bcel:BcellWH2_02034 or bcel:BcellWH2_04094 or bcel:BcellWH2_04212 or bcel:BcellWH2_03234 or salh:HMF8227_00894 or bis:DXK01_002555 | -
rxn08458_c: Fadh2:Nad+ Oxidoreductase | NADH + FAD + H+ ⇌ NAD + FADH2 | cytosol | 1.5.1.37 | psil:PMA3_18105 | -
rxn08521_c: Reduced-Riboflavin:Nad+ Oxidoreductase | Riboflavin + NADH + 2 H+ ⇌ Reduced riboflavin + NAD | cytosol | 1.5.1.30, 1.5.1.41 | psil:PMA3_18105 | -
rxn31394_c: Udp Glucose Nad 6 Oxidoreductase | H2O + NAD + UDP-glucose → NADH + 4 H+ + UDPglucuronate | cytosol | - | bis:DXK01_018760 or bcel:BcellWH2_05426 or bun:Bun01g_27780 or bfg:BF638R_0778 | -
rxn07241_c: Alpha-D-Glucuronate:N-Acetyl-Beta-D-Galactosaminyl-(1->4)-Beta-D-Glucuronosyl-Proteoglycan 3-Beta-Glucuronosyltransferase | N-Acetyl-beta-D-galactosaminyl-(1->4)-beta-D- glucuronosylproteoglycan + UDPglucuronate ⇌ beta-D-Glucuronosyl-(1->3)-N-acetyl-beta-D-galactosaminyl-(1->4)- beta-D-glucuronosylproteoglycan + UDP | cytosol | 2.4.1.226 | this:HZT40_01845 or ifl:C1H71_08995 or fbl:Fbal_0446 | -
rxn16581_c: GDP-mannose:D-Glc-beta-(1->4)-Glc-alpha-1-diphospho-ditrans,octacis-undecaprenol 3-alpha-mannosyltransferase | D-Glc-beta-(1->4)-Glc-alpha-1-diphospho-ditrans,octacis-undecaprenol + GDP-mannose ⇌ D-Man-alpha-(1->3)-D-Glc-beta-(1->4)-D-Glc-alpha-1-diphospho-ditrans,octacis-undecaprenol + GDP | cytosol | 2.4.1.252 | hmc:HYPMC_1765 or prd:F7984_04750 | -
rxn16520_c: UDP-N-acetyl-D-glucosamine:protein-O-beta-N-acetyl-D-glucosaminyl transferase | [Protein]-L-serine + UDP-N-acetylglucosamine ⇌ [Protein]-3-O-(N-acetyl-D-glucosaminyl)-L-serine + UDP | cytosol | 2.4.1.255 | mfn:Ga0123462_2130 or kma:B9H00_16455 or mana:MAMMFC1_02625 or cyp:PCC8801_3267 | -
rxn06741_c: Udp-N-Acetyl-D-Galactosamine:D-Glucuronyl-N-Acetyl-1,3-Beta-D-Galactosaminylproteoglycan Beta-1,4-N-Acetylgalactosaminyltransferase | D-Glucuronyl-N-acetyl-1,3-beta-D-galactosaminylproteoglycan + UDP-N-acetyl-D-galactosamine ⇌ N-Acetyl-beta-D-galactosaminyl-1,4-beta-D-glucuronyl-N-acetyl-1,3- beta-D-galactosaminylproteoglycan + UDP | cytosol | 2.4.1.175 | this:HZT40_01845 or ifl:C1H71_08995 or fbl:Fbal_0446 | -
rxn37889_c: 1.3.1.10-RXN | Acyl-[acyl-carrier protein] + NADP ⇌ trans-2,3-Dehydroacyl-[acyl-carrier protein] + NADPH + H+ | cytosol | 1.3.1.10, 1.3.1.104, 1.3.1.39 | bcel:BcellWH2_04063 | -
rxn21936_c: Os03g0599800 protein | UDP-L-arabinofuranose ⇌ UDP-L-arabinose | cytosol | 5.4.99.30 | bcel:BcellWH2_00493 or bcel:BcellWH2_03834 | -
rxn06522_c: Monocarboxylic acid amide amidohydrolase | Monocarboxylic acid amide + H2O ⇌ Carboxylic acid + NH3 | cytosol | 3.5.1.4 | lagg:B0E33_10030 or vei:Veis_0353 | -
rxn28381_c: Histidinol dehydrogenase | H2O + 2 NAD + L-Histidinol ⇌ 2 NADH + 3 H+ + L-Histidine | cytosol | 1.1.1.23 | tpi:TREPR_3204 or bcel:BcellWH2_01074 | -
rxn06485_c: tRNA-guanine:queuine tRNA-ribosyltransferase | Base Q + tRNA guanine ⇌ tRNA queuine + Guanine | cytosol | 2.4.2.29 | bcel:BcellWH2_05418 or psf:PSE_3210 | -
rxn38078_c: Dihydrolipoamide Dehydrogenase | Dihydrolipoamide + NAD ⇌ Lipoamide + NADH + H+ | cytosol | 1.8.1.4 | bcel:BcellWH2_03584 or bcel:BcellWH2_02863 or bde:BDP_1305 or mpe:MYPE5110 | -
rxn30541_c: 3-Methyl-2-Oxobutanoate:Lipoamide Oxidoreductase(Decarboxylating And Acceptor-2-Methylpropanoylating) | H+ + 3-Methyl-2-oxobutanoate + Lipoamide → S-(2-Methylpropionyl)-dihydrolipoamide + CO2 | cytosol | 1.2.4.4 | bcel:BcellWH2_03587 or sta:STHERM_c19760 or stq:Spith_2022 or phm:PSMK_10410 or app:CAP2UW1_1243 | -
rxn31250_c: 2-oxoisovalerate dehydrogenase, putative / 3-methyl-2-oxobutanoate dehydrogenase, putative / branched-chain alpha-keto acid dehydrogenase E1 alpha subunit, putative | 2-Oxo-3-methylvalerate + H+ + Lipoamide ⇌ S-(2-Methylbutanoyl)-dihydrolipoamide + CO2 | cytosol | 1.2.4.4 | bcel:BcellWH2_03587 or sta:STHERM_c19760 or stq:Spith_2022 or phm:PSMK_10410 or app:CAP2UW1_1243 | -
rxn16221_c: CTP:tRNA cytidylyltransferase | tRNA with a 3' cytidine + CTP ⇌ tRNA with a 3' CC + PPi + H+ | cytosol | 2.7.7.72 | rca:Rcas_4118 or gfo:GFO_2283 | -
rxn16223_c: ATP:tRNA adenylyltransferase | tRNA with a 3' CC + ATP ⇌ tRNA with a 3' CCA end + PPi + H+ | cytosol | 2.7.7.72 | rca:Rcas_4118 or gfo:GFO_2283 | -
rxn15875_c: acetyl-CoA:phosphinothricin N-acetyltransferase | L-2-Amino-4-(hydroxymethylphosphinyl)butanoate + Acetyl-CoA ⇌ N-Acetylphinothricin + CoA + H+ | cytosol | 2.3.1.183 | sxi:SXIM_43020 | -
rxn32605_c: dTDPglucose 4-epimerase | dTDPglucose ⇌ dTDP-galactose | cytosol | 5.1.3.2 | fcr:HYN56_01755 or mdn:JT25_008190 or thin:CRN91_03465 or bpw:WESB_0606 or rix:RO1_34890 or bvs:BARVI_07710 or bcel:BcellWH2_00556 | -
rxn06429_c: NADH:(quinone-acceptor) oxidoreductase | Vitamin K + NADH + H+ ⇌ Reduced Vitamin K + NAD | cytosol | 1.6.5.2 | dat:HRM2_16600 or lap:ACP90_11930 or cvi:CV_0290 or bbp:BBPR_1114 or bcz:BCE33L3128 or lhr:R0052_06525 | -
rxn15833_c: 2-dehydro-L-idonate:NADP+ 5-oxidoreductase | 2-Dehydro-D-galactonate + NADP ⇌ 2,5-diketo-D-gluconate + NADPH + H+ | cytosol | 1.1.1.274 | cgra:CGRAC_2073 or bcel:BcellWH2_04682 or fpal:HYN49_00345 | -
rxn31476_c: R05617_c | 14 Farnesylfarnesylgeraniol + 37 1-4-Dihydroxy-2-naphthoate ⇌ 47 2dmmq7 + 27 CO2 + 14 PPi + 135 H+ | cytosol | - | bcel:BcellWH2_04084 or bcel:BcellWH2_01449 | -
rxn31408_c: Hydrogen Sulfide Nadp Oxidoreductase | 3 H2O + NADP + H2S ⇌ NADPH + 5 H+ + Sulfite | cytosol | - | psee:FRP1_04770 or gme:Gmet_3430 or pnc:NCGM2_1087 or sgy:Sgly_1896 or rpc:RPC_0660 | -
rxn33241_c: O3-Acetyl-L-serine acetate-lyase (adding hydrogen sulfide) | H2S2O3 + O-Acetyl-L-serine + trdrd ⇌ Acetate + Sulfite + H+ + L-Cysteine + trdox | cytosol | 2.5.1.47, 2.5.1.49 | pfla:Pflav_073950 or bcel:BcellWH2_01155 or bcel:BcellWH2_02949 or bcel:BcellWH2_01464 or bcel:BcellWH2_01377 | -
rxn16317_c: acetate:[acyl-carrier-protein] ligase (AMP-forming) | ATP + Acetate + ACP ⇌ PPi + AMP + H+ + Acetyl-ACP | cytosol | 6.2.1.35 | - | -
rxn05256_c: Amp,Sulfite:Thioredoxin-Disulfide Oxidoreductase(Adenosine-5'-Phosphosulfate-Forming) | APS + trdrd ⇌ AMP + H+ + Sulfite + trdox | cytosol | 1.8.4.10 | - | -
rxn06648_c: 2'-Deoxyribonucleoside Triphosphate:Oxydized-Thioredoxin 2'-Oxidoreductase | 2'-Deoxyribonucleoside triphosphate + H2O + trdox ⇌ Ribonucleoside triphosphate + trdrd | cytosol | 1.17.4.2 | cfm:BJL90_04050 | -
rxn34708_c: biotin carboxylase | Holo-[carboxylase] + ATP + H2CO3 ⇌ Carboxybiotin-carboxyl-carrier protein + ADP + Phosphate + H+ | cytosol | 6.3.4.14 | bcel:BcellWH2_04946 | -
rxn13976_c: tRNA containing 5-carboxymethylaminomethyl-2-thiouridine:oxygenoxidoreductase | tRNA containing cnm5s2U + H2O + O2 ⇌ tRNA containing 5-aminomethyl-2-thiouridine + H2O2 + Glyoxalate | cytosol | 1.5.3.- | jeu:BJP62_02565 | -
rxn14216_c: S-adenosyl-L-methionine:tRNA 5-methylaminomethyl-2-thiouridinemethyltransferase | tRNA containing 5-aminomethyl-2-thiouridine + S-Adenosyl-L-methionine ⇌ tRNA containing 5-methylaminomethyl-2-thiouridylate + S-Adenosyl-homocysteine + H+ | cytosol | 2.1.1.61 | jeu:BJP62_02565 | -
rxn14132_c: [enzyme]-S-sulfanylcysteine:tRNA-uridine sulfurtransferase(ATP-hydrolysing) | tRNA uridine + C15812 + ATP ⇌ tRNA containing s2U + C15811 + PPi + AMP | cytosol | 2.8.1.4 | bcel:BcellWH2_01844 or bcel:BcellWH2_01822 or bcel:BcellWH2_02482 or bcel:BcellWH2_01154 | -
rxn31437_c: Nicotinate Nucleotide Pyrophosphate Phosphoribosyltransferase Carboxylating | 3 Quinolinate + H+ + 5 PRPP → 13 CO + 6 PPi + 3 Nicotinate ribonucleotide | cytosol | - | bis:DXK01_014540 | -
rxn15882_c: ATP:N-acetyl-D-glucosamine 1-phosphotransferase | ATP + N-Acetyl-beta-D-glucosamine ⇌ 2-acetamido-2-deoxy-1-O-phosphonato-alpha-D-glucopyranose + ADP + H+ | cytosol | 2.7.1.162 | rva:Rvan_3095 or pfus:ADJ77_02985 | -
rxn15880_c: ATP:N-acetyl-D-hexosamine 1-phosphotransferase | N-Acetyl-D-hexosamine + ATP ⇌ 2-acetamido-2-deoxy-1-O-phosphonato-alpha-D-glucopyranose + ADP + H+ | cytosol | 2.7.1.162 | blf:BLIF_1690 | -
rxn03378_c: Se-Adenosylselenohomocysteine hydrolase | Se-Adenosylselenohomocysteine + H2O ⇌ Selenohomocysteine + Adenosine | cytosol | 3.3.1.1 | bis:DXK01_006505 | -
rxn03282_c: rxn03282 | 5beta-Cholestane-3alpha,7alpha,26-triol + NAD ⇌ 3alpha,7alpha-Dihydroxy-5beta-cholestan-26-al + NADH + H+ | cytosol | 1.1.1.1 | ttm:Tthe_0864 or bfr:BF1290 | -
rxn34626_c: (S)-2-Acetolactate pyruvate-lyase (carboxylating) | 2-Hydroxyethyl-ThPP + Pyruvate ⇌ TPP + (2S)-2-hydroxy-2-methyl-3-oxobutanoate | cytosol | 2.2.1.6 | bcel:BcellWH2_01549 or bcel:BcellWH2_01550 | -
rxn31792_c: (S)-2-Aceto-2-hydroxybutanoate pyruvate-lyase (carboxylating) | 2-Oxobutyrate + 2-Hydroxyethyl-ThPP ⇌ TPP + 2-Aceto-2-hydroxybutanoate | cytosol | 2.2.1.6 | bcel:BcellWH2_01549 or bcel:BcellWH2_01550 | -
rxn33391_c: 2-Acetolactate pyruvate-lyase (carboxylating) | Pyruvate + 2-Hydroxyethyl-ThPP ⇌ TPP + ALCTT | cytosol | 2.2.1.6 | bcel:BcellWH2_01549 or bcel:BcellWH2_01550 | -
rxn33497_c: Fructokinase | ATP + D-Fructose ⇌ ADP + H+ + D-fructose-6-phosphate | cytosol | 2.7.1.1, 2.7.1.4 | bcel:BcellWH2_02587 or bcel:BcellWH2_01335 or bme:BMEI1779 | -
rxn15206_c: Cellobiose 2-epimerase | beta-Cellobiose ⇌ D-Glucosyl-D-mannose | cytosol | 5.1.3.11 | bcel:BcellWH2_02021 | -
rxn34789_c: glutathione-disulfide reductase | NADH + H+ + Oxidized glutathione ⇌ NAD + 2 GSH | cytosol | 1.8.1.7 | llm:llmg_2331 | -
rxn03264_c: Atp:L-Selenomethione S-Adenosyltransferase | H2O + ATP + Selenomethionine ⇌ Se-Adenosylselenomethionine + Phosphate + PPi + H+ | cytosol | 2.5.1.6 | bcel:BcellWH2_02892 | -
rxn14399_c: N-acyl-L-homoserine-lactone lactonohydrolase | N-Acyl-L-homoserine lactone + H2O ⇌ N-Acyl-L-homoserine + H+ | cytosol | 3.1.1.81 | lrz:BJI69_08880 | -
rxn16623_c: 4-amino-4-deoxy-alpha-L-arabinopyranosyl ditrans,octacis-undecaprenyl phosphate:KDO2-lipid A 4-amino-4-deoxy-alpha-L-arabinopyranosyltransferase | kdo2-lipid a + Undecaprenyl phosphate alpha-L-Ara4N ⇌ alpha-Kdo-(2->4)-alpha-Kdo-(2->6)-[4-P-L-Ara4N]-lipid A + (2Z,6Z,10Z,14Z,18Z,22Z,26Z,30Z,34E,38E)-3,7,11,15,19,23,27,31,35,39,43-undecamethyltetratetraconta-2,6,10,14,18,22,26,30,34,38,42-undecaen-1-yl phosphate | cytosol | 2.4.2.43 | dat:HRM2_18310 | -
rxn16485_c: UDP-glucose:ditrans,octacis-undecaprenyl-phosphate glucose phosphotransferase | (2Z,6Z,10Z,14Z,18Z,22Z,26Z,30Z,34E,38E)-3,7,11,15,19,23,27,31,35,39,43-undecamethyltetratetraconta-2,6,10,14,18,22,26,30,34,38,42-undecaen-1-yl phosphate + UDP-glucose ⇌ alpha-D-Glucopyranosyl-diphospho-ditrans,octacis-undecaprenol + UMP | cytosol | 2.7.8.31 | btho:Btheta7330_02882 or pbor:BSF38_00473 or hpel:HZS54_06045 or bbt:BBta_1068 | -
rxn22826_c: Undecaprenyl Phosphate-Alpha-L-Ara4N Transferase | Lipid IV(A) + Undecaprenyl phosphate alpha-L-Ara4N ⇌ Lipid IIA + (2Z,6Z,10Z,14Z,18Z,22Z,26Z,30Z,34E,38E)-3,7,11,15,19,23,27,31,35,39,43-undecamethyltetratetraconta-2,6,10,14,18,22,26,30,34,38,42-undecaen-1-yl phosphate | cytosol | 2.4.2.43 | dat:HRM2_18310 | -
rxn22827_c: Undecaprenyl Phosphate-Alpha-L-Ara4N Transferase | kdo2-lipid iva + Undecaprenyl phosphate alpha-L-Ara4N ⇌ 4'-alpha-L-Ara4N-alpha-KDO-(2->4)-alpha-KDO-(2->6)-lipid IVA + (2Z,6Z,10Z,14Z,18Z,22Z,26Z,30Z,34E,38E)-3,7,11,15,19,23,27,31,35,39,43-undecamethyltetratetraconta-2,6,10,14,18,22,26,30,34,38,42-undecaen-1-yl phosphate | cytosol | 2.4.2.43 | dat:HRM2_18310 | -
rxn01684_c: Purine-Nucleoside:Phosphate Ribosyltransferase | Purine + Ribose 1-phosphate → Nebularine + Phosphate | cytosol | 2.4.2.1 | bcel:BcellWH2_01482 | -
rxn35355_c: Glucose 6-Phosphate Dehydrogenase (G6P-A) | NADP + 6-O-phosphonato-alpha-D-glucopyranose ⇌ NADPH + H+ + 6-phospho-D-glucono-1-5-lactone | cytosol | 1.1.1.49 | bcel:BcellWH2_00672 | -
rxn35518_c: Aconitate Hydratase, Glyoxysome | Citrate ⇌ Isocitrate | cytosol | 4.2.1.3 | bcel:BcellWH2_01545 | -
rxn31528_c: Protein N6 Octanoyl Lysine Sulfur Sulfurtransferase | 2 S + S-Adenosyl-L-methionine + Protein N6-(octanoyl)lysine ⇌ L-Methionine + H+ + 5'-Deoxyadenosine + Protein N6-(lipoyl)lysine | cytosol | - | bcel:BcellWH2_04066 | -
rxn11663_c: 4-(phosphonooxy)threonine:NAD oxidoreductase | NAD + 4-(Phosphonooxy)-threonine → NADH + CO2 + 3-Amino-2-oxopropyl phosphate | cytosol | 1.1.1.262 | bis:DXK01_011550 | -
rxn31397_c: Methanol Hydrogen Peroxide Oxidoreductase | H2O2 + Methanol → Formaldehyde + 2 H2O | cytosol | 1.11.1.21, 1.11.1.6, 1.11.1.7 | bcel:BcellWH2_03031 | -
rxn06869_c: Udp-Glucose:1,2-Diacyl-3-O-(Alpha-D-Glucopyranosyl)-Sn-Glycerol (1->2) Glucosyltransferase | 1,2-Diacyl-3-O-(alpha-D-glucopyranosyl)-sn-glycerol + UDP-glucose ⇌ Glcalpha1->2Glcalpha1->3acyl2Gro + UDP | cytosol | 2.4.1.208 | bcel:BcellWH2_00192 or ddh:Desde_0687 | -
rxn05291_c: B-Ketoacyl Synthetase (Palmitate, N-C16:0) | 14 NADPH + Acetyl-CoA + 20 H+ + 7 Malonyl-CoA → 6 H2O + 14 NADP + 8 CoA + 7 CO2 + Palmitate | cytosol | - | - | -
rxn08799_c: Lysophospholipase L1 (2-acylglycerophosphotidate, n-C16:0) (periplasm) | 1-hexadecanoyl-sn-glycerol 3-phosphate + H2O ⇌ 2 H+ + Glycerol-3-phosphate + Palmitate | cytosol | 3.1.1.5 | - | -
rxn09111_c: Phosphatidylglycerol synthase (n-C16:0) | CDP-1,2-dihexadecanoylglycerol + Glycerol-3-phosphate ⇌ Phosphatidylglycerophosphate dihexadecanoyl + CMP | cytosol | 2.7.8.5 | - | -
lipid_rxn: Lipid composition | 0.005 Phosphatidylglycerol dioctadecanoyl + 0.005 Diglucosyl-1,2 dipalmitoylglycerol + 0.005 Monoglucosyl-1,2 dipalmitoylglycerol + 0.005 Phosphatidylglycerophosphate ditetradecanoyl + 0.005 Phosphatidylglycerophosphate dihexadecanoyl + 0.005 Diglucosyl-1,2 dimyristoylglycerol + 0.005 Monoglucosyl-1,2 dimyristoylglycerol → Lipid | cytosol | - | - | -
rxn08547_c: glycerol-3-phosphate acyltransferase (C14:0) | Glycerol-3-phosphate + Myristoyl-ACP ⇌ 1-tetradecanoyl-sn-glycerol 3-phosphate + ACP | cytosol | 2.3.1.15 | - | -
rxn08084_c: 1-tetradecanoyl-sn-glycerol 3-phosphate O-acyltransferase (n-C14:0) | 1-tetradecanoyl-sn-glycerol 3-phosphate + H+ + Myristoyl-ACP ⇌ 1,2-ditetradecanoyl-sn-glycerol 3-phosphate + ACP | cytosol | 2.3.1.51 | - | -
rxn08200_c: CDP-Diacylglycerol pyrophostatase (n-C14:0) | CDP-1,2-ditetradecanoylglycerol + H2O ⇌ 1,2-ditetradecanoyl-sn-glycerol 3-phosphate + CMP + H+ | cytosol | 3.6.1.26 | - | -
rxn08295_c: diacylglycerol kinase (n-C14:0) | 1,2-Diacyl-sn-glycerol ditetradecanoyl + ATP ⇌ ADP + 1,2-ditetradecanoyl-sn-glycerol 3-phosphate | cytosol | 2.7.1.107 | - | -
rxn09109_c: Phosphatidylglycerol synthase (n-C14:0) | Glycerol-3-phosphate + CDP-1,2-ditetradecanoylglycerol ⇌ Phosphatidylglycerophosphate ditetradecanoyl + CMP | cytosol | 2.7.8.5 | - | -
rxn08801_c: Lysophospholipase L1 (2-acylglycerophosphotidate, n-C18:0) (periplasm) | H2O + 1-octadecanoyl-sn-glycerol 3-phosphate ⇌ H+ + Glycerol-3-phosphate + ocdca | cytosol | 3.1.1.5 | - | -
rxn09149_c: Phospholipase A2 (phosphatidate, n-C18:0) (periplasm) | 1,2-dioctadecanoyl-sn-glycerol 3-phosphate + H2O ⇌ 1-octadecanoyl-sn-glycerol 3-phosphate + 2 H+ + ocdca | cytosol | 3.1.1.4 | - | -
rxn34879_c: diacylglycerol kinase (n-C16:0) | 1,2-Diacyl-sn-glycerol dihexadecanoyl + ATP ⇌ 1,2-dihexadecanoyl-sn-glycerol 3-phosphate + ADP | cytosol | 2.7.1.107 | - | -
rxn08309_c: CDP-diacylglycerol synthetase (n-C16:0) | CTP + 1,2-dihexadecanoyl-sn-glycerol 3-phosphate ⇌ PPi + H+ + CDP-1,2-dihexadecanoylglycerol | cytosol | 2.7.7.41 | - | -
rxn10211_c: palmitoyl-1-acylglycerol-3-phosphate O-acyltransferase | Palmitoyl-CoA + 1-hexadecanoyl-sn-glycerol 3-phosphate ⇌ CoA + 1,2-dihexadecanoyl-sn-glycerol 3-phosphate | cytosol | 2.3.1.51 | - | -
rxn10029_c: B-Ketoacyl Synthetase (Octadecanoate) | 16 NADPH + Acetyl-CoA + 23 H+ + 8 Malonyl-CoA → ocdca + 7 H2O + 16 NADP + 9 CoA + 8 CO2 | cytosol | - | - | -
dna_rxn: DNA replication | dATP + 0.5 dCTP + TTP + 0.5 dGTP + 4 ATP + H2O → DNA replication + 4 ADP + 4 Phosphate + PPi | cytosol | - | - | -
rxn18910_c: Sodium Pump | H2O [extracellular] + ATP [cytosol] + 2 K+ [extracellular] + 3 Na+ [extracellular] ⇌ 2 K+ [cytosol] + 3 Na+ [cytosol] + ADP [cytosol] + Phosphate [cytosol] + H+ [cytosol] | several | 3.6.3.9, 7.2.2.l | - | -
rxn10280_c: palmitoyl-UDP-glucosyltransferase (monoglucosyl) | UDP-glucose + 1,2-Diacyl-sn-glycerol dihexadecanoyl ⇌ UDP + Monoglucosyl-1,2 dipalmitoylglycerol | cytosol | - | - | -
rxn10271_c: palmitoyl-UDP-glucosyltransferase (diglucosyl) | UDP-glucose + Monoglucosyl-1,2 dipalmitoylglycerol ⇌ UDP + Diglucosyl-1,2 dipalmitoylglycerol | cytosol | - | - | -
rxn14184_c: nitrite oxidase | O2 + 2 Nitrite → 2 H+ + 2 Nitrate | cytosol | - | - | -
rxn10281_c: myristoyl-UDP-glucosyltransferase (monoglucosyl) | UDP-glucose + 1,2-Diacyl-sn-glycerol ditetradecanoyl ⇌ UDP + Monoglucosyl-1,2 dimyristoylglycerol | cytosol | - | - | -
rxn10272_c: myristoyl-UDP-glucosyltransferase (diglucosyl) | Monoglucosyl-1,2 dimyristoylglycerol + UDP-glucose ⇌ Diglucosyl-1,2 dimyristoylglycerol + UDP | cytosol | - | - | -
cofactor_rxn: Cofactor Pool | 0.005 BIOT + 0.005 PAN + 0.005 Pyridoxol + 0.005 Folate + 0.005 Nicotinamide + 0.005 ABEE + 0.005 Riboflavin + 0.005 Thiamin + 0.005 Co2+ + 0.005 Mn2+ + 0.005 Mg + 0.005 Na+ + 0.005 Ca2+ + 0.005 Fe2+ + 0.005 K+ + 0.005 Cl- + 0.005 Acetyl-CoA + 0.0005 CoA + 0.0005 FAD + 0.005 NAD + 0.005 NADH + 0.005 NADP + 0.005 NADPH + 0.005 ATP + 0.005 ADP + 0.5 Phosphate + 0.005 PPi + 0.005 GTP + 0.005 GDP → Cofactor Pool | cytosol | - | - | -
rna_rxn: RNA transcription | 0.5 CTP + 0.5 UTP + 2 ATP + 0.5 GTP + H2O → RNA transcription + 2 ADP + 2 Phosphate + PPi | cytosol | - | - | -
rxn47401_c | GTP + H+ + dTMP ⇌ GDP + dTDP | cytosol | - | - | -
rxn40643_c | 4 O2 + 2 L-Arginine + 4 H+ + 3 Reduced-flavodoxins ⇌ 2 NO + 4 H2O + 2 Citrulline + 3 Oxidized-flavodoxins | cytosol | 1.14.14.47 | - | -
rxn06418_c: Hydrogen selenide:NADP+ oxidoreductase | 3 H2O + 3 NADPH + Selenide ⇌ 3 NADP + 10 H+ + Selenite | cytosol | 1.8.1.2 | - | -
rxn12854_c: 5',5'''-P-1,P-4-tetraphosphate phosphorylase | ADP + GTP + H+ ⇌ H2O + Phosphate + AppppA | cytosol | - | - | -
rxn08231_c: cardiolipin synthase (periplasmic, n-C18:0) | 2 Phosphatidylglycerol dioctadecanoyl ⇌ cardiolipin tetraoctadecanoyl + Glycerol | cytosol | - | - | -
rxn08224_c: cardiolipin hydrolase (periplasm, n-C18:0) | cardiolipin tetraoctadecanoyl + H2O ⇌ 1,2-dioctadecanoyl-sn-glycerol 3-phosphate + Phosphatidylglycerol dioctadecanoyl | cytosol | - | - | -